AGORA2 Streptococcus pneumoniae SP9 BS68: Plant polysaccharide degradation
Organism: Streptococcus pneumoniae SP9 BS68
8 reactions and 1 gene.

1. a-galactosidase (melibiose), EC 3.2.1.22
   Water + Melibiose => D-Galactose + D-glucose  (cytosol)
   Genes: CGSSP9BS68_RS22315

2. a-galactosidase (stachyose), EC 3.2.1.22
   Water + Stachyose <=> D-Galactose + Raffinose  (cytosol)
   Genes: CGSSP9BS68_RS22315

3. Raffinose galactohydrolase, EC 3.2.1.22
   Water + Raffinose => D-Galactose + Sucrose  (cytosol)
   Genes: CGSSP9BS68_RS22315

4. sucrose hydrolyzing enzyme, EC 3.2.1.26
   Water + Sucrose => D-Fructose + D-glucose  (cytosol)

5. Inulin degradation by beta-2->1-fructanase
   29 Water + Chicory inulin => 29 D-Fructose + D-glucose  (cytosol)

6. Beta-2-1 fructan degradation, extracellular, EC 3.2.1.65
   2 Water + Kestose (2 fru, 1 glc inulin-type fructo-oligosaccharide) => 2 D-Fructose + D-glucose  (extracellular space)

7. Beta-2-1 fructan degradation, extracellular, EC 3.2.1.65
   4 Water + Kestopentaose (4 fru, 1 glc inulin-type fructo-oligosaccharide) => 4 D-Fructose + D-glucose  (extracellular space)

8. Beta-2-1 fructan degradation, extracellular, EC 3.2.1.65
   3 Water + Kestotetraose (3 fru, 1 glc inulin-type fructo-oligosaccharide) => 3 D-Fructose + D-glucose  (extracellular space)